AGORA2 Salmonella enterica subsp enterica serovar Agona str 23 F 01: Valine, leucine, and isoleucine metabolism
Organism: Salmonella enterica subsp enterica serovar Agona str 23 F 01
35 reactions and 39 genes.

reaction | equation | compartment | EC | gene rule | PMID
ACOADH2: acyl-CoA dehydrogenase (Isobutiryl-CoA) | 2 isobutyryl-CoA(4-) + O2 -> 2 2-Methylprop-2-enoyl-CoA + 2 H2O | cytosol | 1.3.8.1 | SA23_RS24145 | -
ALAM: (2S)-alpha-Leucine 2,3-aminomutase | L-leucine <-> (3R)-beta-Leucine | cytosol | - | SA23_RS12245 | -
DHAD1: dihydroxy-acid dehydratase (2,3-dihydroxy-3-methylbutanoate) | (R)-2,3-Dihydroxy-3-methylbutanoate -> 3-methyl-2-oxobutanoate + H2O | cytosol | 4.2.1.9 | 1265639.3.3644.peg | -
3MOBS: 3-methyl-2-oxobutanoate synthase | 3-Carboxy-3-hydroxy-4-methylpentanoate + CoA + H+ <-> 3-methyl-2-oxobutanoate + Acetyl-CoA + H2O | cytosol | 2.3.3.13, 4.1.3.12 | 1265639.3.391.peg | -
VALTA: Valine Transaminase | 2-Oxoglutarate + L-valine <-> 3-methyl-2-oxobutanoate + L-glutamate | cytosol | 2.6.1.42, 2.6.1.6 | 1265639.3.3643_18.peg | -
VPAMTr: Valine-pyruvate aminotransferase, reversible | Pyruvate + L-valine <-> 3-methyl-2-oxobutanoate + L-alanine | cytosol | 2.6.1.66 | 1265639.3.2949.peg | -
ILETA: Isoleucine Transaminase | 2-Oxoglutarate + L-isoleucine <-> 3-methyl-2-oxopentanoate + L-glutamate | cytosol | 2.6.1.42 | 1265639.3.3643_18.peg | -
OIVD3: 2-oxoisovalerate dehydrogenase (acylating; 3-methyl-2-oxopentanoate) | 3-methyl-2-oxopentanoate + CoA + NAD+ -> 2-methylbutanoyl-CoA(4-) + CO2 + NADH | cytosol | 1.2.1.25 | - | -
ACOAD20: (S)-2-methylbutanoyl-CoA:oxygen 2,3-oxidoreductase | 2 2-methylbutanoyl-CoA(4-) + O2 -> 2 2-methylcrotonoyl-CoA(4-) + 2 H2O | cytosol | 1.3.8.1 | SA23_RS24145 | -
LEUTA: Leucine Transaminase | 2-Oxoglutarate + L-leucine <-> 4-methyl-2-oxopentanoate + L-glutamate | cytosol | 2.6.1.42, 2.6.1.6, 2.6.1.67 | 1265639.3.3643_18.peg | -
OIVD1r: 2-oxoisovalerate dehydrogenase (acylating; 4-methyl-2-oxopentaoate) | 4-methyl-2-oxopentanoate + CoA + NAD+ <-> CO2 + Isovaleryl-CoA + NADH | cytosol | 1.2.1.25 | - | -
HIBD: 3 hydroxyisobutyrate dehydrogenase | 3-hydroxy-2-methylpropanoate + NAD+ -> 2-methyl-3-oxopropanoate + H+ + NADH | cytosol | 1.1.1.31 | SA23_RS23605 or SA23_RS19880 | -
MMSAD1: methylmalonate-semialdehyde dehydrogenase | 2-methyl-3-oxopropanoate + CoA + NAD+ -> CO2 + NADH + Propanoyl-CoA | cytosol | 1.2.1.27 | SA23_RS25990 | -
IPMD2: (2R,3S)-3-methylmalate:NAD+ oxidoreductase | D-erythro-3-Methylmalate + NAD+ -> 2-Oxobutanoate + CO2 + NADH | cytosol | - | 1265639.3.390.peg | -
ACHBPL: (S)-2-Aceto-2-hydroxybutanoate pyruvate-lyase (carboxylating) | 2-Oxobutanoate + Hydroxy ethyl Thiamin diphosphate <-> (S)-2-Aceto-2-hydroxybutanoate + Thiamine diphosphate | cytosol | 2.2.1.6 | 1265639.3.3619_7.peg or 1265639.3.3620_6.peg or 1265639.3.3641_6.peg or 1265639.3.3642_7.peg or 1265639.3.393_6.peg or 1265639.3.394_7.peg | -
2AHBUTI: (S)-2-Aceto-2-hydroxybutanoate isomerase | (S)-2-Aceto-2-hydroxybutanoate <-> (R)-3-Hydroxy-3-methyl-2-oxopentanoate | cytosol | 1.1.1.86, 5.4.99.3 | (WP_000024941.1 or SA23_RS23275) or (SA23_RS23275 or WP_000024941.1) | -
23DHMPO: (R)-2,3-Dihydroxy-3-methylpentanoate:NADP+ oxidoreductase | (R)-2,3-Dihydroxy-3-methylpentanoate + NADP+ <-> (R)-3-Hydroxy-3-methyl-2-oxopentanoate + H+ + NADPH | cytosol | 1.1.1.86 | (WP_000024941.1 or SA23_RS23275) or (WP_000024941.1 or SA23_RS23275) | -
KARA2: ketol-acid reductoisomerase (2-Acetolactate) | (S)-2-Aceto-2-hydroxybutanoate + H+ + NADPH <-> (R)-2,3-Dihydroxy-3-methylpentanoate + NADP+ | cytosol | 1.1.1.86 | 1265639.3.3649.peg | -
DHAD2: Dihydroxy-acid dehydratase (2,3-dihydroxy-3-methylpentanoate) | (R)-2,3-Dihydroxy-3-methylpentanoate -> 3-methyl-2-oxopentanoate + H2O | cytosol | 4.2.1.9 | 1265639.3.3644.peg | -
ACLS_a: pyruvatethiamin diphosphate acetaldehydetransferase | H+ + Pyruvate + Thiamine diphosphate -> CO2 + Hydroxy ethyl Thiamin diphosphate | cytosol | 2.2.1.6 | SA23_RS19965 or ((SA23_RS23140 or SA23_RS23235 or SA23_RS08695) and (WP_001563086.1 or SA23_RS08700 or SA23_RS23135 or SA23_RS23240)) or SA23_RS08885 or WP_000168438.1 or SA23_RS19965 | -
ACLS_b: 2-Acetolactate pyruvate-lyase (carboxylating) | (S)-2-Acetolactate + Thiamine diphosphate <-> Hydroxy ethyl Thiamin diphosphate + Pyruvate | cytosol | 2.2.1.6 | 1265639.3.3619_7.peg or 1265639.3.3620_6.peg or 1265639.3.3641_6.peg or 1265639.3.3642_7.peg or 1265639.3.393_6.peg or 1265639.3.394_7.peg | -
ACLS: acetolactate synthase | H+ + 2 Pyruvate -> (S)-2-Acetolactate + CO2 | cytosol | 2.2.1.6 | WP_000168438.1 | -
ALACI: (S)-2-Acetolactate isomerase | (S)-2-Acetolactate <-> 2-Oxo-3-hydroxyisovalerate | cytosol | 5.4.99.3, 1.1.1.86 | 1265639.3.3649.peg | -
KARA3: ketol-acid reductoisomerase (2,3-dihydroxy-3-methylbutanoate) | (R)-2,3-Dihydroxy-3-methylbutanoate + NADP+ <-> 2-Oxo-3-hydroxyisovalerate + H+ + NADPH | cytosol | 1.1.1.86 | 1265639.3.3649.peg | -
KARA1: ketol-acid reductoisomerase (2,3-dihydroxy-3-methylbutanoate) | (R)-2,3-Dihydroxy-3-methylbutanoate + NADP+ <-> (S)-2-Acetolactate + H+ + NADPH | cytosol | 1.1.1.86 | 1265639.3.3649.peg | -
LPAMS: Lipoamide synthase | S-Acetyldihydrolipoamide + Thiamine diphosphate -> Hydroxy ethyl Thiamin diphosphate + lipoamide | cytosol | 1.2.4.1 | SA23_RS08885 | -
IPMDr: 3-isopropylmalate dehydrogenase (EC 1.1.1.85) | 3-Carboxy-2-hydroxy-4-methylpentanoate + NAD+ <-> 3-Carboxy-4-methyl-2-oxopentanoate + H+ + NADH | cytosol | 1.1.1.85 | 1265639.3.390.peg | -
OMCDC: 2-Oxo-4-methyl-3-carboxypentanoate decarboxylation | 3-Carboxy-4-methyl-2-oxopentanoate + H+ -> 4-methyl-2-oxopentanoate + CO2 | cytosol | 1.1.1.85 | - | -
IPPMIa: 3-isopropylmalate dehydratase | 3-Carboxy-2-hydroxy-4-methylpentanoate <-> 2-Isopropylmaleate + H2O | cytosol | 4.2.1.33 | 1265639.3.2436_16.peg or 1265639.3.2437_15.peg or 1265639.3.388_16.peg or 1265639.3.389_15.peg | -
IPPMIb: 2-isopropylmalate hydratase | 2-Isopropylmaleate + H2O <-> 3-Carboxy-3-hydroxy-4-methylpentanoate | cytosol | 4.2.1.33 | 1265639.3.2436_16.peg or 1265639.3.2437_15.peg or 1265639.3.388_16.peg or 1265639.3.389_15.peg | -
MACCOAT: 2-Methylacetyl-CoA thiolase | 2-methylacetoacetyl-CoA(4-) + CoA -> Acetyl-CoA + Propanoyl-CoA | cytosol | 2.3.1.16 | WP_000438781.1 or WP_001248128.1 or SA23_RS19885 or SA23_RS23600 | -
MMCOAHL: (2R,3S)-2-methylmalyl-CoA hydro-lyase (2-methylfumaryl-CoA-forming) | L-erythro-3-Methylmalyl-CoA <-> H2O + H+ + Mesaconyl-CoA | cytosol | - | SA23_RS23605 or SA23_RS19880 | -
MMSAD2: methylmalonate-semialdehyde dehydrogenase (propanol) | CoA + NAD+ + Propanal -> H+ + NADH + Propanoyl-CoA | cytosol | 1.2.1.27 | SA23_RS20430 | -
MMSAD3: methylmalonate-semialdehyde dehydrogenase (malonic semialdehyde) | CoA + 3-oxopropanoate + NAD+ -> Acetyl-CoA + CO2 + NADH | cytosol | 1.2.1.27 | SA23_RS25990 | -
VALCL: L-Valine carboxy-lyase | H+ + L-valine <-> CO2 + Isobutylamine | cytosol | - | WP_000992186.1 | -